Organism: Escherichia coli
Category: Metabolite Pathway / Metabolic

Summary
Phospholipids are membrane components in E. coli. The major phospholipids of E. coli are phosphatidylethanolamine, phosphatidylglycerol, and cardiolipin. All phospholipids contain sn-glycerol-3-phosphate esterified with fatty acids at the sn-1 and sn-2 positions. The reaction starts from a glycerone phosphate (dihydroxyacetone phosphate) produced in glycolysis. The glycerone phosphate is transformed into an sn-glycerol 3-phosphate (glycerol 3 phosphate) by NADPH-driven glycerol-3-phosphate dehydrogenase. sn-Glycerol 3-phosphate is transformed to a 1-acyl-sn-glycerol 3-phosphate (lysophosphatidic acid). This can be achieved by an sn-glycerol-3-phosphate acyltransferase that interacts either with a long-chain acyl-CoA or with an acyl-[acp]. The 1-acyl-sn-glycerol 3-phosphate is transformed into a 1,2-diacyl-sn-glycerol 3-phosphate (phosphatidic acid) through a 1-acylglycerol-3-phosphate O-acyltransferase. This compound is then converted into a CPD-diacylglycerol through a CTP phosphatidate cytididyltransferase. CPD-diacylglycerol can be transformed either into an L-1-phosphatidylserine or an L-1-phosphatidylglycerol-phosphate through a phosphatidylserine synthase or a phosphatidylglycerophosphate synthase, respectively. The L-1-phosphatidylserine transforms into L-1-phosphatidylethanolamine through a phosphatidylserine decarboxylase. On the other hand, L-1-phosphatidylglycerol-phosphate gets transformed into an L-1-phosphatidyl-glycerol through a phosphatidylglycerophosphatase. These 2 products combine to produce a cardiolipin and an ethanolamine. The L-1 phosphatidyl-glycerol can also interact with cardiolipin synthase resulting in a glycerol and a cardiolipin.

Proteins
1-acyl-sn-glycerol-3-phosphate acyltransferase (plsC, P26647); Glycerol-3-phosphate dehydrogenase [NAD(P)+] (gpsA, P0A6S7); Phosphatidylglycerophosphatase A (pgpA, P18200); CDP-diacylglycerol--serine O-phosphatidyltransferase (pssA, P23830); Acyl carrier protein (acpP, P0A6A8); Glycerol-3-phosphate acyltransferase (plsB, P0A7A7); CDP-diacylglycerol--glycerol-3-phosphate 3-phosphatidyltransferase (pgsA, P0ABF8); cardiolipin synthase c (clsC, P75919); Phosphatidate cytidylyltransferase (cdsA, P0ABG1); Phosphatidylserine decarboxylase proenzyme (psd, P0A8K1); Phosphatidylglycerophosphatase B (pgpB, P0A924)

Metabolites
CDP-DG(19:1(9Z)/18:1(9Z)); CL(16:1(9Z)/17:0cycw7c/17:0cycw7c/19:0cycv8c); Carbon dioxide; Coenzyme A; Cytidine monophosphate; Cytidine triphosphate; DG(19:1(9Z)/18:1(9Z)/0:0); Dihydroxyacetone phosphate; Ethanolamine; Glycerol 3-phosphate; Hydrogen Ion; L-Serine; LPA(18:1(9Z)/0:0); NADP; NADPH; Octadecenoyl-CoA (N-C18:1CoA); PE(17:0cycw7c/17:0cycw7c); PG(16:1(9Z)/19:iso); PGP(16:1(9Z)/19:iso); PGP(18:1(9Z)/18:1(9Z)); PS(17:0/17:0); PS(19:iso/18:1(9Z)); Phosphate; Pyrophosphate; Stearoyl-CoA; Water

Reactions
1. Water + 2 PGP(16:1(9Z)/19:iso) => 2 PG(16:1(9Z)/19:iso) + Phosphate; catalysed by phosphatidylglycerophosphatase (pgpB, pgpA)
2. Dihydroxyacetone phosphate + Hydrogen Ion + NADPH => NADP + Glycerol 3-phosphate; catalysed by glycerol-3-phosphate dehydrogenase (aerobic) (gpsA); EC 1.1.1.94
3. Acyl carrier protein (acpP) + Glycerol 3-phosphate => Acyl carrier protein (acpP) + LPA(18:1(9Z)/0:0); catalysed by Glycerol-3-phosphate acyltransferase (plsB)
4. LPA(18:1(9Z)/0:0) + Stearoyl-CoA => Coenzyme A + DG(19:1(9Z)/18:1(9Z)/0:0); catalysed by 1-acyl-sn-glycerol-3-phosphate acyltransferase (plsC)
5. Cytidine triphosphate + Hydrogen Ion + DG(19:1(9Z)/18:1(9Z)/0:0) => CDP-DG(19:1(9Z)/18:1(9Z)) + Pyrophosphate; catalysed by Phosphatidate cytidylyltransferase (cdsA)
6. CDP-DG(19:1(9Z)/18:1(9Z)) + Glycerol 3-phosphate => Cytidine monophosphate + Hydrogen Ion + PGP(18:1(9Z)/18:1(9Z)); catalysed by CDP-diacylglycerol--glycerol-3-phosphate 3-phosphatidyltransferase (pgsA)
7. CDP-DG(19:1(9Z)/18:1(9Z)) + L-Serine => Cytidine monophosphate + Hydrogen Ion + PS(19:iso/18:1(9Z)); catalysed by CDP-diacylglycerol--serine O-phosphatidyltransferase (pssA)
8. Acyl carrier protein (acpP) + LPA(18:1(9Z)/0:0) => Acyl carrier protein (acpP) + DG(19:1(9Z)/18:1(9Z)/0:0); catalysed by 1-acyl-sn-glycerol-3-phosphate acyltransferase (plsC)
9. Octadecenoyl-CoA (N-C18:1CoA) + Glycerol 3-phosphate => Coenzyme A + LPA(18:1(9Z)/0:0); catalysed by Glycerol-3-phosphate acyltransferase (plsB)
10. Hydrogen Ion + PS(17:0/17:0) => PE(17:0cycw7c/17:0cycw7c) + Carbon dioxide; catalysed by Phosphatidylserine decarboxylase proenzyme (psd)
11. PE(17:0cycw7c/17:0cycw7c) + PG(16:1(9Z)/19:iso) => Ethanolamine + CL(16:1(9Z)/17:0cycw7c/17:0cycw7c/19:0cycv8c); catalysed by cardiolipin synthase c (clsC)

Linked pathways
glycolysis and pyruvate dehydrogenase (SMP00807)

References
PMID 26443744, PMID 8041620, PMID 9278503, PMID 16738553, PMID 10074094, PMID 6251087, PMID 6997313, PMID 1557036, PMID 2995358, PMID 2002065, PMID 9205837, PMID 3042771, PMID 7610040, PMID 3003065, PMID 8195097, PMID 9097040, PMID 2846511, PMID 8940025

Pathway: Phospholipid Biosynthesis CL(16:1(9Z)/17:0cycw7/17:0cycw7/19:0cycw7) (SMP0001581, PW001566)